Pathway: Metabolic pathways - Brassica oleracea (wild cabbage) (part 11 of 14)
KEGG pathway boe01100
Organism: Brassica oleracea (wild cabbage) (Eukaryotes > Plants > Eudicots > Mustard family)
Projected from a reference pathway through KEGG orthologs, so not all of it need apply to this organism.

[Further reactions]
* Sucrose <=> D-Glucose + D-Fructose. Sucrose + H2O <=> D-Fructose + D-Glucose (R00801, EC 3.2.1.20, 3.2.1.26). Catalysed by alpha-glucosidase: 106334787; beta-fructofuranosidase: 106295578, 106300083, 106312056, 106313046, 106314017, 106316159, 106326663, 106329643, 106331687, 106333144, 106337713, 106340055, 106344010, 106344087; beta-fructofuranosidase: 106295283, 106295834, 106295924, 106296094, 106299292, 106308131, 106318593, 106329448, 106335985, 106341397, 106342513.
* alpha,alpha-Trehalose <=> D-Glucose. alpha,alpha-Trehalose + H2O <=> 2 D-Glucose (R00010, EC 3.2.1.28). Catalysed by alpha,alpha-trehalase: 106303518, 106326934.
* UDP-glucose <=> Sucrose. UDP-glucose + D-Fructose <=> UDP + Sucrose (R00806, EC 2.4.1.13). Catalysed by sucrose synthase: 106296231, 106296386, 106296521, 106304017, 106318311, 106319066, 106336052.
* UDP-glucose <=> alpha,alpha'-Trehalose 6-phosphate. UDP-glucose + alpha-D-Glucose 6-phosphate <=> UDP + alpha,alpha'-Trehalose 6-phosphate (R02737, EC 2.4.1.15). Catalysed by trehalose 6-phosphate synthase/phosphatase: 106292515, 106293727, 106299995, 106300127, 106305371, 106306246, 106311408, 106311744, 106312494, 106318159, 106322748, 106327005, 106342114, 106344420.
* alpha,alpha'-Trehalose 6-phosphate <=> alpha,alpha-Trehalose. alpha,alpha'-Trehalose 6-phosphate + H2O <=> alpha,alpha-Trehalose + Orthophosphate (R02778, EC 3.1.3.12). Catalysed by trehalose 6-phosphate phosphatase: 106298508, 106303711, 106304376, 106313784, 106315801, 106319578, 106319762, 106320067, 106322665, 106324962, 106332329, 106332480, 106337625, 106343794; trehalose 6-phosphate synthase/phosphatase: 106292515, 106293727, 106299995, 106300127, 106305371, 106306246, 106311408, 106311744, 106312494, 106318159, 106322748, 106327005, 106342114, 106344420.
* Cellobiose <=> D-Glucose. Cellobiose + H2O <=> 2 D-Glucose (R00306, EC 3.2.1.21). Catalysed by beta-glucosidase: 106293140, 106293254, 106295008, 106295285, 106295962, 106298698, 106301706, 106307383, 106307874, 106309726, 106309949, 106310054, 106311477, 106311478, 106316338, 106318562, 106322875, 106325200, 106331928, 106332836, 106334945, 106335127, 106335968, 106336105, 106336653, 106336786, 106336864, 106337309, 106337756, 106339807, 106340037, 106340326, 106340598, 106341816, 106341817, 106341818, 106341822, 106341921, 106342328, 106342984, 106343895; beta-glucosidase: 106292219, 106318477, 106318622, 106326911, 106328826, 106331931, 106332248, 106332963, 106335957, 106341780; beta-glucosidase: 106304013, 106313234, 106315739, 106323437, 106325990, 106327516.
* Cellulose <=> Cellodextrin. Cellulose + H2O <=> Cellulose + Cellodextrin (R11307, EC 3.2.1.4). Catalysed by endoglucanase: 106293481, 106296226, 106296254, 106298288, 106300908, 106301113, 106301181, 106303488, 106304204, 106304634, 106306463, 106308030, 106309984, 106313309, 106318273, 106318465, 106319045, 106320492, 106321022, 106322464, 106325572, 106327351, 106329206, 106329555, 106332851, 106332913, 106335113, 106337672, 106337673, 106343273.
* Cellodextrin <=> Cellobiose. Cellodextrin + (n-2) H2O <=> (n-2) D-Glucose + Cellobiose (R02887, EC 3.2.1.21). Catalysed by beta-glucosidase: 106293140, 106293254, 106295008, 106295285, 106295962, 106298698, 106301706, 106307383, 106307874, 106309726, 106309949, 106310054, 106311477, 106311478, 106316338, 106318562, 106322875, 106325200, 106331928, 106332836, 106334945, 106335127, 106335968, 106336105, 106336653, 106336786, 106336864, 106337309, 106337756, 106339807, 106340037, 106340326, 106340598, 106341816, 106341817, 106341818, 106341822, 106341921, 106342328, 106342984, 106343895; beta-glucosidase: 106292219, 106318477, 106318622, 106326911, 106328826, 106331931, 106332248, 106332963, 106335957, 106341780; beta-glucosidase: 106304013, 106313234, 106315739, 106323437, 106325990, 106327516.
* Cellodextrin <=> Cellobiose (R11308, EC 3.2.1.4). Catalysed by endoglucanase: 106293481, 106296226, 106296254, 106298288, 106300908, 106301113, 106301181, 106303488, 106304204, 106304634, 106306463, 106308030, 106309984, 106313309, 106318273, 106318465, 106319045, 106320492, 106321022, 106322464, 106325572, 106327351, 106329206, 106329555, 106332851, 106332913, 106335113, 106337672, 106337673, 106343273.
* 1,3-beta-D-Glucan <=> D-Glucose. 1,3-beta-D-Glucan + H2O <=> D-Glucose + 1,3-beta-D-Glucan (R00308, EC 3.2.1.39). Catalysed by glucan endo-1,3-beta-glucosidase 1/2/3: 106309604, 106327214, 106327794; glucan endo-1,3-beta-glucosidase 4: 106295886; glucan endo-1,3-beta-glucosidase 5/6: 106301285, 106315508, 106318292, 106326888.
* beta-D-Glucoside <=> D-Glucose. beta-D-Glucoside + H2O <=> D-Glucose + ROH (R03527, EC 3.2.1.21). Catalysed by beta-glucosidase: 106293140, 106293254, 106295008, 106295285, 106295962, 106298698, 106301706, 106307383, 106307874, 106309726, 106309949, 106310054, 106311477, 106311478, 106316338, 106318562, 106322875, 106325200, 106331928, 106332836, 106334945, 106335127, 106335968, 106336105, 106336653, 106336786, 106336864, 106337309, 106337756, 106339807, 106340037, 106340326, 106340598, 106341816, 106341817, 106341818, 106341822, 106341921, 106342328, 106342984, 106343895; beta-glucosidase: 106292219, 106318477, 106318622, 106326911, 106328826, 106331931, 106332248, 106332963, 106335957, 106341780; beta-glucosidase: 106304013, 106313234, 106315739, 106323437, 106325990, 106327516.
* D-Glucuronolactone <=> D-Glucarate. D-Glucuronolactone + NAD+ + 2 H2O <=> D-Glucarate + NADH + H+ (R02957, EC 1.2.1.3). Catalysed by aldehyde dehydrogenase (NAD+): 106301303, 106311632, 106312040, 106312733, 106315472, 106323744, 106331291, 106343115, 106343132; aldehyde dehydrogenase family 7 member A1: 106297379, 106336455.
* O-Succinyl-L-homoserine <=> 2-Oxobutanoate. O-Succinyl-L-homoserine + H2O <=> 2-Oxobutanoate + Succinate + Ammonia (R00999, EC 2.5.1.48). Catalysed by cystathionine gamma-synthase: 106295730.
* O-Succinyl-L-homoserine <=> L-Homocysteine. O-Succinyl-L-homoserine + Hydrogen sulfide <=> L-Homocysteine + Succinate (R01288, EC 2.5.1.48). Catalysed by cystathionine gamma-synthase: 106295730.
* (GlcNAc)3 (LFuc)1 (Man)3 (Asn)1 <=> (GlcNAc)3 (LFuc)2 (Man)3. GDP-L-fucose + G10770 <=> GDP + G05477 (R11318, EC 2.4.1.214). Catalysed by glycoprotein 3-alpha-L-fucosyltransferase: 106301123, 106307787, 106343405.
* (GlcNAc)4 (Man)3 (Asn)1 <=> (GlcNAc)4 (Man)3 (Xyl)1 (Asn)1. UDP-D-xylose + G00015 <=> UDP + G00179 (R06016, EC 2.4.2.38). Catalysed by glycoprotein 2-beta-D-xylosyltransferase: 106328005.
* (GlcNAc)4 (Man)3 (Xyl)1 (Asn)1 <=> (GlcNAc)4 (LFuc)1 (Man)3 (Xyl)1 (Asn)1. GDP-L-fucose + G00179 <=> GDP + G13056 (R09318, EC 2.4.1.214). Catalysed by glycoprotein 3-alpha-L-fucosyltransferase: 106301123, 106307787, 106343405.
* Indole-3-acetaldehyde <=> Indole-3-acetate. Indole-3-acetaldehyde + NAD+ + H2O <=> Indole-3-acetate + NADH + H+ (R02678, EC 1.2.1.3). Catalysed by aldehyde dehydrogenase (NAD+): 106301303, 106311632, 106312040, 106312733, 106315472, 106323744, 106331291, 106343115, 106343132; aldehyde dehydrogenase family 7 member A1: 106297379, 106336455.
* Indole-3-acetaldehyde <=> Indole-3-acetate. Indole-3-acetaldehyde + Oxygen + H2O <=> Indole-3-acetate + Hydrogen peroxide (R02681, EC 1.2.3.7). Catalysed by indole-3-acetaldehyde oxidase: 106317854, 106326884, 106326885, 106335357; benzaldehyde dehydrogenase (NAD+) / indole-3-acetaldehyde oxidase: 106295510.
* Indolepyruvate <=> Indole-3-acetate. Indolepyruvate + NADPH + H+ + Oxygen <=> Indole-3-acetate + NADP+ + H2O + CO2 (R10181, EC 1.14.13.168). Catalysed by indole-3-pyruvate monooxygenase: 106293311, 106293797, 106294414, 106299667, 106300234, 106302128, 106304772, 106310347, 106310789, 106310829, 106313990, 106316934, 106322981, 106326734, 106328282, 106334045, 106341046, 106343643.
* (Indol-3-yl)acetamide <=> Indole-3-acetate. (Indol-3-yl)acetamide + H2O <=> Indole-3-acetate + Ammonia (R03096, EC 3.5.1.4). Catalysed by amidase: 106312007, 106322640, 106341409.
* 3-Indoleacetonitrile <=> Indole-3-acetate. 3-Indoleacetonitrile + 2 H2O <=> Indole-3-acetate + Ammonia (R03093, EC 3.5.5.1). Catalysed by nitrilase: 106320293, 106327314, 106333257, 106339483.
* Indole-3-acetaldehyde oxime <=> 3-Indoleacetonitrile. Indole-3-acetaldehyde oxime <=> 3-Indoleacetonitrile + H2O (R04093, EC 4.8.1.3). Catalysed by indoleacetaldoxime dehydratase: 106328873.
* Indole-3-acetaldehyde oxime <=> S-(Indolylmethylthiohydroximoyl)-L-cysteine. Indole-3-acetaldehyde oxime + L-Cysteine + NADPH + Oxygen + H+ <=> S-(Indolylmethylthiohydroximoyl)-L-cysteine + NADP+ + 2 H2O (R08168, EC 1.14.14.45). Catalysed by aromatic aldoxime N-monooxygenase: 106312180.
* S-(Indolylmethylthiohydroximoyl)-L-cysteine <=> Indolylmethylthiohydroximate. S-(Indolylmethylthiohydroximoyl)-L-cysteine + H2O <=> Indolylmethylthiohydroximate + Pyruvate + Ammonia (R08170, EC 4.4.1.-). Catalysed by S-alkyl-thiohydroximate lyase SUR1: 106306752.
* Glucobrassicin <=> 3-Indoleacetonitrile. Glucobrassicin + H2O <=> 3-Indoleacetonitrile + D-Glucose + Sulfate + Sulfur (R04094, EC 3.2.1.147). Catalysed by myrosinase: 106293453, 106309978, 106310472, 106310801, 106319184, 106326798, 106333491.
* L-Tryptophan <=> Indolepyruvate. L-Tryptophan + Pyruvate <=> Indolepyruvate + L-Alanine (R10180, EC 2.6.1.99). Catalysed by L-tryptophan---pyruvate aminotransferase: 106294041, 106294077, 106299425, 106321880, 106322583, 106325109.
* 3-Hydroxyanthranilate <=> Cinnavalininate. 2 3-Hydroxyanthranilate + 4 Oxygen <=> Cinnavalininate + 2 Superoxide + 2 Hydrogen peroxide + 2 H+ (R02670, EC 1.11.1.6). Catalysed by catalase: 106293157, 106294884, 106305679, 106305680, 106306448, 106311776, 106335797.
* Nicotinate <=> Nicotinamide. Nicotinamide + H2O <=> Nicotinate + Ammonia (R01268, EC 3.5.1.19). Catalysed by nicotinamidase: 106310459.
* Nicotinate D-ribonucleotide <=> Deamino-NAD+. Deamino-NAD+ + H2O <=> AMP + Nicotinate D-ribonucleotide (R03004, EC 3.6.1.22, 3.6.1.9). Catalysed by ectonucleotide pyrophosphatase/phosphodiesterase family member 1/3: 106304976, 106316919, 106331992; NAD+ diphosphatase: 106327728, 106328990.
* Nicotinate D-ribonucleotide <=> Nicotinate D-ribonucleoside. Nicotinate D-ribonucleotide + H2O <=> Nicotinate D-ribonucleoside + Orthophosphate (R03346, EC 3.1.3.5, 3.1.3.-). Catalysed by 5'/3'-nucleotidase: 106298281, 106298365, 106300938, 106309601, 106327371; pyrimidine and pyridine-specific 5'-nucleotidase: 106312813.
* Nicotinate D-ribonucleoside <=> Nicotinate. Nicotinate D-ribonucleoside + H2O <=> Nicotinate + D-Ribose (R10046, EC 3.2.2.3). Catalysed by uridine nucleosidase: 106309879, 106331411, 106339359.
* NAD+ <=> NADP+. ATP + NAD+ <=> ADP + NADP+ (R00104, EC 2.7.1.23). Catalysed by NAD+ kinase: 106294482, 106300080, 106314734, 106324780, 106328870, 106343914.
* NAD+ <=> Nicotinamide. NAD+ + Histone N6-acetyl-L-lysine + H2O <=> Nicotinamide + Histone-L-lysine + O-Acetyl-ADP-ribose + H+ (R10633, EC 2.3.1.286). Catalysed by NAD-dependent protein deacetylase/lipoamidase sirtuin 4: 106322765; NAD-dependent protein deacetylase sirtuin 6: 106331719.
* NAD+ <=> Nicotinamide. NAD+ + Protein N6-acetyl-L-lysine + H2O <=> Nicotinamide + Protein lysine + O-Acetyl-ADP-ribose + H+ (R10634, EC 2.3.1.286). Catalysed by NAD-dependent protein deacetylase/lipoamidase sirtuin 4: 106322765; NAD-dependent protein deacetylase sirtuin 6: 106331719.
* dGDP <=> dGTP. dGTP + Pyruvate <=> dGDP + Phosphoenolpyruvate (R01858, EC 2.7.1.40). Catalysed by pyruvate kinase: 106293827, 106295070, 106299375, 106300376, 106311653, 106313915, 106318267, 106318573, 106318610, 106319182, 106319996, 106321705, 106325528, 106327686, 106333756, 106334769, 106335578, 106335632, 106336202, 106336738, 106336794, 106342154.
* dGDP <=> dGMP. ATP + dGMP <=> ADP + dGDP (R02090, EC 2.7.4.8). Catalysed by guanylate kinase: 106298319, 106307380, 106320496, 106337114.
* dCDP <=> dCMP. ATP + dCMP <=> ADP + dCDP (R01665, EC 2.7.4.14). Catalysed by UMP-CMP kinase: 106303586, 106307295, 106311535, 106315484, 106325104.
* dCDP <=> dCMP. dCDP + H2O <=> dCMP + Orthophosphate (R01667, EC 3.6.1.12). Catalysed by dCTP diphosphatase: 106306802.
* Links Enzyme N6-(lipoyl)lysine + 4-Methyl-2-oxopentanoate and [Dihydrolipoyllysine-residue (2-methylpropanoyl)transferase] S-(3-methylbutanoyl)dihydrolipoyllysine. 4-Methyl-2-oxopentanoate + Enzyme N6-(lipoyl)lysine <=> [Dihydrolipoyllysine-residue (2-methylpropanoyl)transferase] S-(3-methylbutanoyl)dihydrolipoyllysine + CO2 (R01702, EC 1.2.4.4). Catalysed by 2-oxoisovalerate dehydrogenase E1 component subunit alpha: 106295683, 106308985, 106328090; 2-oxoisovalerate dehydrogenase E1 component subunit beta: 106336164.
* (22S)-22-Hydroxycampest-4-en-3-one <=> Campest-4-en-3-one. Campest-4-en-3-one + Oxygen + [Reduced NADPH---hemoprotein reductase] <=> (22S)-22-Hydroxycampest-4-en-3-one + [Oxidized NADPH---hemoprotein reductase] + H2O (R07452, EC 1.14.14.178). Catalysed by steroid 22S-hydroxylase: 106310362, 106321383; steroid 22S-hydroxylase: 106317102, 106326221.
* 22alpha-Hydroxy-5alpha-campestan-3-one <=> 5alpha-Campestan-3-one. 5alpha-Campestan-3-one + Oxygen + [Reduced NADPH---hemoprotein reductase] <=> 22alpha-Hydroxy-5alpha-campestan-3-one + [Oxidized NADPH---hemoprotein reductase] + H2O (R07453, EC 1.14.14.178). Catalysed by steroid 22S-hydroxylase: 106310362, 106321383; steroid 22S-hydroxylase: 106317102, 106326221.
* 5alpha-Campestan-3-one <=> Campest-4-en-3-one. Campest-4-en-3-one + NADPH + H+ <=> 5alpha-Campestan-3-one + NADP+ (R07429, EC 1.3.1.22). Catalysed by steroid 5-alpha-reductase: 106342103.
* 6-Deoxoteasterone <=> 6-Deoxocathasterone. 6-Deoxocathasterone + Oxygen <=> 6-Deoxoteasterone + H2O (R07448, EC 1.14.-.-). Catalysed by 3-epi-6-deoxocathasterone 23-monooxygenase: 106302041, 106307279; 3-epi-6-deoxocathasterone 23-monooxygenase: 106327160, 106344076.
* 3-Dehydro-6-deoxoteasterone <=> 6-Deoxoteasterone. 6-Deoxoteasterone + [Reduced NADPH---hemoprotein reductase] + Oxygen <=> 3-Dehydro-6-deoxoteasterone + [Oxidized NADPH---hemoprotein reductase] + 2 H2O (R12965, EC 1.14.19.79). Catalysed by 3beta,22alpha-dihydroxysteroid 3-dehydrogenase: 106318190, 106322573.
* 1,4-beta-D-Mannan <=> D-Mannose. 1,4-beta-D-Mannan + (n-1) H2O <=> n D-Mannose (R01332, EC 3.2.1.78). Catalysed by mannan endo-1,4-beta-mannosidase: 106293441, 106298353, 106301898, 106307002, 106310067, 106318956, 106322727, 106333387, 106334815.
* Ascorbate <=> Dehydroascorbate. Oxygen + 2 Ascorbate <=> 2 Dehydroascorbate + 2 H2O (R00068, EC 1.10.3.3). Catalysed by L-ascorbate oxidase: 106293693, 106293779, 106295159, 106313036, 106318689, 106318690, 106318999, 106323158, 106327666, 106332637, 106334144, 106335418, 106335419.
* Ascorbate <=> Monodehydroascorbate. NAD+ + 2 Ascorbate <=> NADH + 2 Monodehydroascorbate + H+ (R00095, EC 1.6.5.4). Catalysed by monodehydroascorbate reductase (NADH): 106301085, 106306705, 106312328, 106312828, 106325201, 106333228, 106335271.
* Ascorbate <=> Dehydroascorbate. Ascorbate + Hydrogen peroxide <=> Dehydroascorbate + 2 H2O (R00644, EC 1.11.1.11). Catalysed by L-ascorbate peroxidase: 106294764, 106300129, 106303893, 106306187, 106307224, 106308404, 106312994, 106324757, 106324893, 106328411, 106328985.
* Ascorbate <=> Dehydroascorbate. Dehydroascorbate + 2 Glutathione <=> Glutathione disulfide + Ascorbate (R01108, EC 1.8.5.1). Catalysed by glutathione dehydrogenase/transferase: 106292345, 106295217, 106309564, 106315292, 106315491, 106322741, 106338740.
* Ascorbate <=> Monodehydroascorbate. 2 Ascorbate + Hydrogen peroxide <=> 2 Monodehydroascorbate + 2 H2O (R09540, EC 1.11.1.11). Catalysed by L-ascorbate peroxidase: 106294764, 106300129, 106303893, 106306187, 106307224, 106308404, 106312994, 106324757, 106324893, 106328411, 106328985.
* Formate <=> CO2. Formate + NAD+ <=> H+ + CO2 + NADH (R00519, EC 1.17.1.9). Catalysed by formate dehydrogenase: 106319166, 106327041.
* Oxalate <=> Oxalyl-CoA. ATP + Oxalate + CoA <=> AMP + Diphosphate + Oxalyl-CoA (R01558, EC 6.2.1.8). Catalysed by oxalate---CoA ligase: 106312243.
* 4-Guanidinobutanamide <=> 4-Guanidinobutanoate. 4-Guanidinobutanamide + H2O <=> 4-Guanidinobutanoate + Ammonia (R03180, EC 3.5.1.4). Catalysed by amidase: 106312007, 106322640, 106341409.
* Indole <=> L-Tryptophan. L-Serine + Indole <=> L-Tryptophan + H2O (R00674, EC 4.2.1.20). Catalysed by tryptophan synthase alpha chain: 106307643, 106317904; tryptophan synthase beta chain: 106295867, 106302353, 106303229, 106305825, 106308133, 106319040; tryptophan synthase beta chain: 106337138, 106339684.
* Pyridoxal phosphate <=> Pyridoxamine phosphate. Pyridoxamine phosphate + H2O + Oxygen <=> Pyridoxal phosphate + Ammonia + Hydrogen peroxide (R00277, EC 1.4.3.5). Catalysed by pyridoxamine 5'-phosphate oxidase: 106321507, 106322533, 106337335.
* Pyridoxamine phosphate <=> Pyridoxamine. ATP + Pyridoxamine <=> ADP + Pyridoxamine phosphate (R02493, EC 2.7.1.35). Catalysed by pyridoxine kinase: 106337418.
* Pyridoxamine phosphate <=> Pyridoxamine. Pyridoxamine + Orthophosphate <=> Pyridoxamine phosphate + H2O (R02494, EC 3.1.3.74). Catalysed by pyridoxal phosphate phosphatase PHOSPHO2: 106298699, 106310167, 106310508, 106325168, 106343691, 106344122.
* D-Gluconic acid <=> 6-Phospho-D-gluconate. ATP + D-Gluconic acid <=> ADP + 6-Phospho-D-gluconate (R01737, EC 2.7.1.12). Catalysed by gluconokinase: 106315876.
* O-Phospho-L-serine <=> L-Cysteine. O-Phospho-L-serine + Hydrogen sulfide <=> L-Cysteine + Orthophosphate (R07274, EC 2.5.1.47). Catalysed by cysteine synthase: 106294797, 106300362, 106305546, 106307369, 106309416, 106313347, 106317906, 106325307, 106328650, 106336609, 106341907, 106342808.
* N-Formyl-4-amino-5-aminomethyl-2-methylpyrimidine <=> 4-Amino-5-aminomethyl-2-methylpyrimidine. N-Formyl-4-amino-5-aminomethyl-2-methylpyrimidine + H2O <=> 4-Amino-5-aminomethyl-2-methylpyrimidine + Formate (R11313, EC 3.5.1.-). Catalysed by formylaminopyrimidine deformylase / aminopyrimidine aminohydrolase: 106331724.
* 4-Amino-5-aminomethyl-2-methylpyrimidine <=> 4-Amino-5-hydroxymethyl-2-methylpyrimidine. 4-Amino-5-aminomethyl-2-methylpyrimidine + H2O <=> 4-Amino-5-hydroxymethyl-2-methylpyrimidine + Ammonia (R09993, EC 3.5.99.-). Catalysed by formylaminopyrimidine deformylase / aminopyrimidine aminohydrolase: 106331724; thiamine phosphate phosphatase / amino-HMP aminohydrolase: 106320598.
* Androstenedione <=> 5alpha-Androstane-3,17-dione. 5alpha-Androstane-3,17-dione + NADP+ <=> Androstenedione + NADPH + H+ (R10242, EC 1.3.1.22). Catalysed by 3-oxo-5-alpha-steroid 4-dehydrogenase 3 / polyprenol reductase: 106304466, 106318133, 106333812.
* Estrone <=> Estradiol-17beta. Estradiol-17beta + NAD+ <=> Estrone + NADH + H+ (R02352, EC 1.1.1.62). Catalysed by 17beta-estradiol 17-dehydrogenase / very-long-chain 3-oxoacyl-CoA reductase: 106292524, 106300225, 106301906, 106327812.
* Estriol <=> 16alpha-Hydroxyestrone. Estriol + NAD+ <=> 16alpha-Hydroxyestrone + NADH + H+ (R04681, EC 1.1.1.62). Catalysed by 17beta-estradiol 17-dehydrogenase / very-long-chain 3-oxoacyl-CoA reductase: 106292524, 106300225, 106301906, 106327812.
* Estriol <=> 16alpha-Hydroxyestrone. Estriol + NADP+ <=> 16alpha-Hydroxyestrone + NADPH + H+ (R04682, EC 1.1.1.62). Catalysed by 17beta-estradiol 17-dehydrogenase / very-long-chain 3-oxoacyl-CoA reductase: 106292524, 106300225, 106301906, 106327812.
* Estrone <=> Estradiol-17beta. Estradiol-17beta + NADP+ <=> Estrone + NADPH + H+ (R02353, EC 1.1.1.62). Catalysed by 17beta-estradiol 17-dehydrogenase / very-long-chain 3-oxoacyl-CoA reductase: 106292524, 106300225, 106301906, 106327812.
* Thymidine <=> dTMP. ATP + Thymidine <=> ADP + dTMP (R01567, EC 2.7.1.21). Catalysed by thymidine kinase: 106295719, 106300537, 106306178, 106325503, 106335079.
* dTMP <=> dTDP. dTDP + H2O <=> dTMP + Orthophosphate (R02092, EC 3.6.1.5). Catalysed by apyrase: 106295085, 106295086, 106306759, 106309614; apyrase: 106295939, 106313338, 106329707, 106343588.
* dTDP <=> dTTP. dTTP + H2O <=> dTDP + Orthophosphate (R02095, EC 3.6.1.5). Catalysed by apyrase: 106295085, 106295086, 106306759, 106309614; apyrase: 106295939, 106313338, 106329707, 106343588.
* dTTP <=> dTMP. dTTP + H2O <=> dTMP + Diphosphate (R11323, EC 3.6.1.9). Catalysed by ectonucleotide pyrophosphatase/phosphodiesterase family member 1/3: 106304976, 106316919, 106331992.
* Thymidine <=> dTMP. dTMP + H2O <=> Thymidine + Orthophosphate (R01569, EC 3.1.3.5, 3.1.3.89). Catalysed by 5'/3'-nucleotidase: 106298281, 106298365, 106300938, 106309601, 106327371; 5'-deoxynucleotidase: 106309631, 106329176, 106336814.
* 8-Amino-7-oxononanoate <=> 7,8-Diaminononanoate. Spermidine + 8-Amino-7-oxononanoate <=> N-(3-Aminopropyl)-4-aminobutanal + 7,8-Diaminononanoate (R13517, EC 2.6.1.127). Catalysed by bifunctional dethiobiotin synthetase / spermidine---8-amino-7-oxononanoate transaminase: 106319268, 106336470, 106344307.
* 7,8-Diaminononanoate <=> 8-Amino-7-(carboxyamino)nonanoate. 7,8-Diaminononanoate + CO2 <=> 8-Amino-7-(carboxyamino)nonanoate (R12933, EC 6.3.3.3). Catalysed by bifunctional dethiobiotin synthetase / spermidine---8-amino-7-oxononanoate transaminase: 106319268, 106336470, 106344307.
* Biotin <=> Biotinyl-5'-AMP. ATP + Biotin <=> Diphosphate + Biotinyl-5'-AMP (R01074, EC 6.3.4.10, 6.3.4.11, 6.3.4.15, 6.3.4.9). Catalysed by biotin---protein ligase: 106316290, 106324724.
* Biotinyl-5'-AMP <=> Holo-[carboxylase]. Biotinyl-5'-AMP + Apo-[carboxylase] <=> AMP + Holo-[carboxylase] (R05145, EC 6.3.4.10, 6.3.4.11, 6.3.4.15, 6.3.4.9). Catalysed by biotin---protein ligase: 106316290, 106324724.
* Allantoate <=> (S)-Ureidoglycine. Allantoate + H2O <=> (S)-Ureidoglycine + Ammonia + CO2 (R02423, EC 3.5.3.9). Catalysed by allantoate deiminase: 106301149.
* (S)-Ureidoglycine <=> (S)-Ureidoglycolate. (S)-Ureidoglycine + H2O <=> (S)-Ureidoglycolate + Ammonia (R05554, EC 3.5.3.26). Catalysed by (S)-ureidoglycine aminohydrolase: 106303721, 106344891.
* (S)-Ureidoglycolate <=> Ammonia + Glyoxylate. (S)-Ureidoglycolate + H2O <=> Glyoxylate + 2 Ammonia + CO2 (R00469, EC 3.5.1.116). Catalysed by ureidoglycolate amidohydrolase: 106301296.
* Urea <=> HCO3-. Urea + 2 H2O <=> HCO3- + 2 Ammonia (R13420, EC 3.5.1.5). Catalysed by urease: 106327528.
* HCO3- <=> CO2. HCO3- + H+ <=> CO2 + H2O (R10092, EC 4.2.1.1). Catalysed by carbonic anhydrase: 106304130, 106327042, 106342503; carbonic anhydrase: 106293759, 106305475, 106319284, 106326073, 106333254.
* ADP-glucose <=> D-Glucose 1-phosphate. ADP-glucose + H2O <=> AMP + D-Glucose 1-phosphate (R00951, EC 3.6.1.21). Catalysed by ADP-sugar diphosphatase: 106313762.
* Starch <=> Dextrin. Starch <=> Dextrin + Maltose (R02112, EC 3.2.1.1, 3.2.1.2). Catalysed by alpha-amylase: 106296302, 106300249, 106343057; beta-amylase: 106306250, 106306418, 106308651, 106309556, 106309689, 106313586, 106320014, 106321594, 106328459, 106333948, 106337419, 106343040.
* Maltodextrin <=> Maltose. Maltodextrin + H2O <=> Maltose (R11262, EC 3.2.1.1, 3.2.1.2). Catalysed by alpha-amylase: 106296302, 106300249, 106343057; beta-amylase: 106306250, 106306418, 106308651, 106309556, 106309689, 106313586, 106320014, 106321594, 106328459, 106333948, 106337419, 106343040.
* Maltose <=> D-Glucose. Maltose + H2O <=> 2 D-Glucose (R00028, EC 3.2.1.20). Catalysed by alpha-glucosidase: 106334787.
* Maltose <=> D-Glucose. Amylose + n D-Glucose <=> n Maltose (R05196, EC 2.4.1.25). Catalysed by 4-alpha-glucanotransferase: 106318541, 106342570.
* 6-Pyruvoyltetrahydropterin <=> 6-Lactoyl-5,6,7,8-tetrahydropterin. 6-Lactoyl-5,6,7,8-tetrahydropterin + NADP+ <=> 6-Pyruvoyltetrahydropterin + NADPH + H+ (R04285, EC 1.1.1.184). Catalysed by carbonyl reductase 1: 106299694, 106311381, 106333536, 106335608.
* 7,8-Dihydrobiopterin <=> Sepiapterin. 7,8-Dihydrobiopterin + NADP+ <=> Sepiapterin + NADPH + H+ (R02975, EC 1.1.1.184). Catalysed by carbonyl reductase 1: 106299694, 106311381, 106333536, 106335608.
* 4a-Hydroxytetrahydrobiopterin <=> Dihydrobiopterin. 4a-Hydroxytetrahydrobiopterin <=> Dihydrobiopterin + H2O (R04734, EC 4.2.1.96). Catalysed by 4a-hydroxytetrahydrobiopterin dehydratase: 106294725, 106328758.
* O-Acetyl-L-serine <=> S-Sulfo-L-cysteine. O-Acetyl-L-serine + Thiosulfate <=> S-Sulfo-L-cysteine + Acetate (R03132, EC 2.5.1.144). Catalysed by S-sulfo-L-cysteine synthase (O-acetyl-L-serine-dependent): 106339247.
* Naringenin <=> Naringenin 7-O-beta-D-glucoside. Naringenin 7-O-beta-D-glucoside + H2O <=> Naringenin + beta-D-Glucose (R13081, EC 3.2.1.21). Catalysed by beta-glucosidase: 106292219, 106318477, 106318622, 106326911, 106328826, 106331931, 106332248, 106332963, 106335957, 106341780; beta-glucosidase: 106304013, 106313234, 106315739, 106323437, 106325990, 106327516.
* Apigenin <=> Luteolin. Apigenin + [Reduced NADPH---hemoprotein reductase] + Oxygen <=> Luteolin + [Oxidized NADPH---hemoprotein reductase] + H2O (R06537, EC 1.14.14.82). Catalysed by flavonoid 3'-monooxygenase: 106313667.
* Tyramine <=> 4-Hydroxyphenylacetaldehyde. Tyramine + H2O + Oxygen <=> 4-Hydroxyphenylacetaldehyde + Ammonia + Hydrogen peroxide (R02382, EC 1.4.3.21). Catalysed by primary-amine oxidase: 106294176, 106302675, 106326433, 106327224, 106335374, 106336083, 106336768.
* Very-long-chain acyl-CoA <=> Very-long-chain trans-2,3-dehydroacyl-CoA. Very-long-chain acyl-CoA + NADP+ <=> Very-long-chain trans-2,3-dehydroacyl-CoA + NADPH + H+ (R10828, EC 1.3.1.93). Catalysed by very-long-chain enoyl-CoA reductase: 106312603.
* 1,3-Diaminopropane <=> 3-Aminopropanal. 1,3-Diaminopropane + Oxygen + H2O <=> 3-Aminopropanal + Ammonia + Hydrogen peroxide (R03139, EC 1.4.3.21). Catalysed by primary-amine oxidase: 106294176, 106302675, 106326433, 106327224, 106335374, 106336083, 106336768.
* (S)-4-Hydroxymandelonitrile <=> Dhurrin. Dhurrin + H2O <=> (S)-4-Hydroxymandelonitrile + beta-D-Glucose (R10035, EC 3.2.1.21). Catalysed by beta-glucosidase: 106293140, 106293254, 106295008, 106295285, 106295962, 106298698, 106301706, 106307383, 106307874, 106309726, 106309949, 106310054, 106311477, 106311478, 106316338, 106318562, 106322875, 106325200, 106331928, 106332836, 106334945, 106335127, 106335968, 106336105, 106336653, 106336786, 106336864, 106337309, 106337756, 106339807, 106340037, 106340326, 106340598, 106341816, 106341817, 106341818, 106341822, 106341921, 106342328, 106342984, 106343895; beta-glucosidase: 106292219, 106318477, 106318622, 106326911, 106328826, 106331931, 106332248, 106332963, 106335957, 106341780; beta-glucosidase: 106304013, 106313234, 106315739, 106323437, 106325990, 106327516.
* Sphinganine <=> Sphinganine 1-phosphate. ATP + Sphinganine <=> ADP + Sphinganine 1-phosphate (R02976, EC 2.7.1.91). Catalysed by sphingosine kinase: 106301336, 106327927.
* Sphinganine 1-phosphate <=> Ethanolamine phosphate. Sphinganine 1-phosphate <=> Ethanolamine phosphate + Hexadecanal (R02464, EC 4.1.2.27). Catalysed by sphinganine-1-phosphate aldolase: 106335335.
* Sphinganine <=> Dihydroceramide. Dihydroceramide + H2O <=> Fatty acid + Sphinganine (R06518, EC 3.5.1.23). Catalysed by dihydroceramidase: 106306430, 106310078; neutral ceramidase: 106312673, 106337729, 106342102, 106344265.
* Dihydroceramide <=> Phytoceramide. Dihydroceramide + 2 Ferrocytochrome b5 + Oxygen + 2 H+ <=> Phytoceramide + 2 Ferricytochrome b5 + H2O (R06526, EC 1.14.18.5). Catalysed by sphinganine C4-monooxygenase: 106296817, 106299657, 106308044, 106319770, 106343316.
* Sphinganine <=> Phytosphingosine. Sphinganine + 2 Ferrocytochrome b5 + Oxygen + 2 H+ <=> Phytosphingosine + 2 Ferricytochrome b5 + H2O (R06525, EC 1.14.18.5). Catalysed by sphinganine C4-monooxygenase: 106296817, 106299657, 106308044, 106319770, 106343316.
* Phytosphingosine <=> Phytoceramide. Phytoceramide + H2O <=> Fatty acid + Phytosphingosine (R06528, EC 3.5.1.23). Catalysed by neutral ceramidase: 106312673, 106337729, 106342102, 106344265.
* N-Acylsphingosine <=> Ceramide 1-phosphate. ATP + N-Acylsphingosine <=> ADP + Ceramide 1-phosphate (R01495, EC 2.7.1.138). Catalysed by ceramide kinase: 106336521.
* N-Acylsphingosine <=> Sphingosine. Acyl-CoA + Sphingosine <=> CoA + N-Acylsphingosine (R01496, EC 2.3.1.291). Catalysed by ceramide synthase: 106296166, 106323887, 106336069.
* N-Acylsphingosine <=> Glucosylceramide. Glucosylceramide + H2O <=> D-Glucose + N-Acylsphingosine (R01498, EC 3.2.1.45). Catalysed by non-lysosomal glucosylceramidase: 106300556, 106306073, 106320478, 106327092.
* S-(Hydroxymethyl)glutathione <=> S-Formylglutathione. S-(Hydroxymethyl)glutathione + NAD+ <=> S-Formylglutathione + NADH + H+ (R06983, EC 1.1.1.284). Catalysed by S-(hydroxymethyl)glutathione dehydrogenase / alcohol dehydrogenase: 106301480, 106304047, 106307053, 106309583, 106315396, 106343468, 106343955.
* S-Formylglutathione <=> Formate. S-Formylglutathione + H2O <=> Formate + Glutathione (R00527, EC 3.1.2.12). Catalysed by S-formylglutathione hydrolase: 106328017, 106342234.
